Glutathione metabolism in an organism or community that the file does not name
Subsystem of Slophii42_110 (maureencarey/paradigm), a genome-scale metabolic model of an organism or community that the file does not name. It holds 3 reactions and 1 gene.
The model file names no subsystems; reactions are grouped by the subsystem or pathway that their identifiers have in BiGG, VMH, KEGG or MetaCyc, so a group may be only a fragment of its pathway.

1. Glutathione peridoxase, EC 1.11.1.9
   2 Reduced glutathione + Hydrogen peroxide → Oxidized glutathione + 2 H2O  (cytoplasm)
   Genes: (SLOPH_397-t26_1-p1 and SLOPH_397-t26_1-p1) or SLOPH_397-t26_1-p1

2. Glutathione hydralase (periplasmic), EC 3.4.19.13
   Reduced glutathione + H2O → Cys Gly + L-Glutamate  (cytoplasm)

3. Glutathione peroxidase, EC 1.11.1.9
   2 Reduced glutathione + Hydrogen peroxide → Oxidized glutathione + 2 H2O  (extracellular)